EMBL GEMs Scardovia inopinata JCM 12537: Murein Recycling
Organism: Scardovia inopinata JCM 12537
3 reactions.
The model file names no subsystems; reactions are grouped by the subsystem or pathway that their identifiers have in BiGG, VMH, KEGG or MetaCyc, so a group may be only a fragment of its pathway.

1. Murein lytic transglycosylase (murein4p3p) (periplasm)
   Two linked disacharide tetrapeptide and tripeptide murein units (uncrosslinked, middle of chain) → N-Acetyl-D-glucosamine(anhydrous)N-Acetylmuramyl-tripeptide + N-Acetyl-D-glucosamine(anhydrous)N-Acetylmuramyl-tetrapeptide  (periplasm)

2. N-Acetyl-D-glucosamine(anhydrous)N-Acetylmuramyl-tripeptide amidase (periplasm)
   N-Acetyl-D-glucosamine(anhydrous)N-Acetylmuramyl-tripeptide + H2O → L-alanine-D-glutamate-meso-2,6-diaminoheptanedioate + N-Acetyl-D-glucosamine(anhydrous)N-Acetylmuramic acid  (periplasm)

3. N-Acetyl-D-glucosamine(anhydrous)N-Acetylmuramyl-tetrapeptide amidase (periplasm)
   N-Acetyl-D-glucosamine(anhydrous)N-Acetylmuramyl-tetrapeptide + H2O → L-alanine-D-glutamate-meso-2,6-diaminoheptanedioate-D-alanine + N-Acetyl-D-glucosamine(anhydrous)N-Acetylmuramic acid  (periplasm)